AGORA2 Bifidobacterium longum subsp longum CMCC P0001: Fatty acid biosynthesis
Organism: Bifidobacterium longum subsp longum CMCC P0001
3 reactions and 1 gene.

1. 3-Hydroxy-OPC4-CoA :NAD+ Oxidoreductase
   3-Hydroxy-OPC4-CoA + NAD+ <-> 3-Oxo-OPC4-CoA + H+ + NADH  (cytosol)
   Genes: F778_RS0109175

2. 3-Hydroxy-OPC6-CoA:NAD+ Oxidoreductase
   3-Hydroxy-OPC6-CoA + NAD+ <-> 3-Oxo-OPC6-CoA + H+ + NADH  (cytosol)
   Genes: F778_RS0109175

3. 3-Hydroxy-OPC8-CoA:NAD+ Oxidoreductase
   3-Hydroxy-OPC8-CoA + NAD+ <-> 3-Oxo-OPC8-CoA + H+ + NADH  (cytosol)
   Genes: F778_RS0109175